AGORA2 Lactobacillus rhamnosus LRHMDP3: N-glycan degradation
Organism: Lactobacillus rhamnosus LRHMDP3
5 reactions and 7 genes.
Reactions are grouped by the subsystem they have in other AGORA2 strains.

1. CMP-N-acetylneuraminate:alpha-N-acetylneuraminyl-2,3-beta-D-galactoside alpha-2,8-N-acetylneuraminyltransferase
   CMP-N-acetyl-beta-neuraminate(2-) + alpha-N-acetylneuraminosyl-(2->3)-beta-D-galactosyl-(1->4)-beta-D-glucosylceramide(1-) <=> CMP + GD3 + H+  (cytoplasm)
   Genes: LRHMDP3_RS12640

2. CMP-N-acetylneuraminate:alpha-N-acetylneuraminyl-2,3-beta-D-galactoside alpha-2,8-N-acetylneuraminyltransferase
   alpha-N-Acetylneuraminyl-2,3-beta-D-galactosyl-R + CMP-N-acetyl-beta-neuraminate(2-) <=> alpha-N-Acetylneuraminyl-2,8-alpha-N-acetylneuraminyl-2,3-beta-D- galactosyl-R + CMP + H+  (cytoplasm)
   Genes: LRHMDP3_RS12640

3. Acylneuraminyl hydrolase
   N-acetylneuraminate + GT1b <=> GQ1 + H2O  (cytoplasm)
   Genes: LRHMDP3_RS09155 or LRHMDP3_RS08585 or WP_005715021.1 or LRHMDP3_RS07515

4. Acylneuraminyl hydrolase
   N-acetylneuraminate + D-galactosyl-N-acylsphingosine + H+ <=> N-Acetylneuraminyl-Galactosylceramide + H2O  (cytoplasm)
   Genes: LRHMDP3_RS09155 or LRHMDP3_RS07515 or LRHMDP3_RS08585 or WP_005715021.1

5. D-Galactosyl-N-acetyl-D-galactosaminyl-(N-acetylneuraminyl)-D- galactosyl-D-glucosylceramide galactohydrolase
   ganglioside GM1 + H2O <=> N-Acetyl-D-galactosaminyl-1,4-beta-N-acetylneuraminyl-2,3-alpha-D- galactosyl-1,4-beta-D-glucosylceramide + D-Galactose  (cytoplasm)
   Genes: WP_032954306.1 or LRHMDP3_RS02950